Nucleotide sugar metabolism in Salmonella enterica subsp enterica serovar Agona str 69 H 06
Subsystem of AGORA2 Salmonella enterica subsp enterica serovar Agona str 69 H 06, a genome-scale metabolic model of Salmonella enterica subsp enterica serovar Agona str 69 H 06, version 2.01. It holds 6 reactions and 14 genes.

- D-Glucose 1-phosphate + GTP + proton -> GDP-glucose + Diphosphate in the cytosol. GTP:alpha-D-glucose-1-phosphate guanylyltransferase, encoded by SA69_RS12605 or WP_000011576.1.
- CDP-3,6-dideoxy-D-glucose <-> CDP-3,6-dideoxy-D-mannose in the cytosol. CDP-3,6-dideoxy-D-glucose 2-epimerase, encoded by SA69_RS22275.
- ADP + D-Glucose 1-phosphate + proton <-> ADP alpha-D-glucoside(2-) + hydrogenphosphate in the cytosol. ADP:glucose-1-phosphate adenylyltransferase, encoded by WP_001092269.1.
- dTTP + D-Glucose 1-phosphate + proton -> dTDP-glucose(2-) + Diphosphate in the cytosol. Glucose-1-Phosphate Thymidylyltransferase (EC 2.7.7.24), encoded by SA69_RS09760 or SA69_RS22260 or WP_000676080.1 or WP_000857531.1.
- dTDP-glucose(2-) -> dTDP-4-dehydro-6-deoxy-alpha-D-glucose(2-) + Water in the cytosol. DTDPglucose 4, 6-Dehydratase (EC 4.2.1.46), encoded by WP_000697849.1 or SA69_RS09770 or WP_000822143.1 or SA69_RS22265.
- ATP + alpha-D-Ribose 5-phosphate <-> ADP + proton + D-Ribose 1,5-bisphosphate in the cytosol. ATP:D-ribose-5-phosphate 1-phosphotransferase, encoded by SA69_RS24835 or WP_000068097.1.